One subsystem of 1496.5985.PATRIC.KEGGprot.bhi (csbl/cdifficile_diet_interactions), a genome-scale metabolic model of an organism or community that the file does not name: 4 reactions and 1 gene.
The model file names no subsystems; reactions are grouped by the subsystem or pathway that their identifiers have in BiGG, VMH, KEGG or MetaCyc, so a group may be only a fragment of its pathway.

1. (-)-Limonene,NADPH:oxygen oxidoreductase (6-hydroxylating), EC 1.14.13.48
   Limonene + NADPH + O2 + H+ → (-)-trans-Carveol + H2O + NADP  (cytosol)
   Genes: ag:AAC25032

2. Carveol Dehydrogenase, EC 1.1.1.243
   NADP + (-)-trans-Carveol ⇌ Carvol + NADPH + H+  (cytosol)
   Genes: ag:AAC25032

3. (-)-Limonene,NADPH:oxygen oxidoreductase (7-hydroxylating), EC 1.14.13.49
   NADPH + O2 + H+ + Limonene → Perillyl alcohol + H2O + NADP  (cytosol)
   Genes: ag:AAC25032

4. Geranyl-Diphosphate Diphosphate-Lyase [Cyclizing, (-)-Endo-Fenchol-Forming], EC 4.2.3.10
   H2O + Geranyldiphosphate ⇌ Fenchyl alcohol + PPi + H+  (cytosol)

Subsystem: Monoterpenoid biosynthesis